One subsystem of AGORA2 Klebsiella pneumoniae UHKPC05, a genome-scale metabolic model of Klebsiella pneumoniae UHKPC05, version 2.01: 13 reactions and 18 genes.
Reactions are grouped by the subsystem they have in other AGORA2 strains.

1. D-Glutamate hydro-lyase (cyclizing)
   D-Glutamate <=> 5-Oxo-D-proline + H2O  (cytoplasm)
   Genes: Y968_RS06625

2. glutamate racemase, EC 5.1.1.3
   D-Glutamate <=> L-glutamate  (cytoplasm)
   Genes: 1284790.3.846.peg
   MetaNetX MNXR31606

3. L-Alanine Transaminase, EC 2.6.1.2
   2-Oxoglutarate + L-alanine <=> L-glutamate + Pyruvate  (cytoplasm)
   Genes: 1284790.3.980.peg
   Rhea 19456; KEGG R00258; MetaNetX MNXR95698

4. ATP:L-glutamate 1-phosphotransferase
   ATP + L-glutamate + H+ <=> ADP + L-Glutamyl 1-phosphate  (cytoplasm)
   Genes: WP_002916508.1 or Y968_RS04620

5. Glutamine Synthetase, EC 6.3.1.2
   ATP + L-glutamate + Ammonium => ADP + L-glutamine + H+ + phosphate  (cytoplasm)
   Genes: 1284790.3.928_18.peg
   Rhea 16172; KEGG R00253; MetaNetX MNXR100024

6. glutaminase, EC 1.4.1.13, 1.4.7.1, 3.5.1.2, 3.5.1.38, 4.3.3.6, 6.3.4.2, 6.3.5.2, 6.3.5.4, 6.3.5.5
   L-glutamine + H2O => L-glutamate + Ammonium  (cytoplasm)
   Genes: 1284790.3.4989.peg
   Rhea 15892; KEGG R00256; MetaNetX MNXR100030

7. Glutamate Decarboxylase, EC 4.1.1.15
   L-glutamate + H+ => 4-Aminobutanoate + CO2  (cytoplasm)
   Genes: WP_002916576.1
   Rhea 17788; KEGG R00261; MetaNetX MNXR95942

8. 4-aminobutyrate transaminase, EC 2.6.1.19
   4-Aminobutanoate + 2-Oxoglutarate => L-glutamate + Succinic semialdehyde  (cytoplasm)
   Genes: Y968_RS01955 or Y968_RS12920

9. glutamate dehydrogenase (NADP), EC 1.4.1.4
   L-glutamate + H2O + NADP+ <=> 2-Oxoglutarate + H+ + NADPH + Ammonium  (cytoplasm)
   Genes: 1284790.3.2787_8.peg
   MetaNetX MNXR82980

10. L-Glutamate:NADP+ oxidoreductase (transaminating), EC 1.4.1.13
   2 L-glutamate + NADP+ <=> 2-Oxoglutarate + L-glutamine + H+ + NADPH  (cytoplasm)
   Genes: Y968_RS03005 and (Y968_RS03000 or Y968_RS07200)
   MetaNetX MNXR31609

11. glutamate synthase (NADH2), EC 1.4.1.13
   2-Oxoglutarate + L-glutamine + H+ + NADH => 2 L-glutamate + NAD+  (cytoplasm)
   Genes: 1284790.3.4642_1.peg or 1284790.3.4643_2.peg or 1284790.3.5290_2.peg
   MetaNetX MNXR31608

12. 1-pyrroline-5-carboxylate dehydrogenase, EC 1.5.1.12
   1-Pyrroline-5-carboxylate + 2 H2O + NAD+ => L-glutamate + H+ + NADH  (cytoplasm)
   Genes: Y968_RS17555
   MetaNetX MNXR69619

13. 1-pyrroline-5-carboxylate dehydrogenase, EC 1.5.1.12
   L-Glutamate 5-semialdehyde + H2O + NAD+ => L-glutamate + 2 H+ + NADH  (cytoplasm)
   Genes: Y968_RS17555
   MetaNetX MNXR32297

Genes: Y968_RS01955, Y968_RS12920, 1284790.3.980.peg, WP_002916508.1, Y968_RS04620, 1284790.3.928_18.peg, WP_002916576.1, 1284790.3.2787_8.peg, Y968_RS06625, 1284790.3.4989.peg, Y968_RS03005, Y968_RS03000, Y968_RS07200, 1284790.3.846.peg, 1284790.3.4642_1.peg, 1284790.3.4643_2.peg, 1284790.3.5290_2.peg, Y968_RS17555

Subsystem: Glutamate metabolism